# Phosphonate and phosphinate metabolism - Salmonella enterica subsp. enterica serovar Gallinarum 287/91
KEGG pathway seg00440
Organism: Salmonella enterica subsp. enterica serovar Gallinarum 287/91 (Prokaryotes > Bacteria > Enterobacteria > Salmonella)
Genes are placed on KEGG's reference pathway by orthology. The organism may not use every step.
Class: Metabolism > Metabolism of other amino acids

Natural products containing carbon-phosphorous bonds, so-called C-P compounds, are derivatives of phosphonate and phosphinate with substitution of alkyl group for hydrogen of phosphorus-hydrogen bonds. C-P compounds have been found in many organisms, but only protists and bacteria, mostly Actinobacteria, have biosynthetic capacity. A common reaction in the biosynthetic pathway is C-P bond forming reaction from phosphoenolpyruvate (PEP) to phosphonopyruvate (PnPy) catalyzed by PEP phosphomutase. 2-Aminoethylphosphonate (AEP) is the most abundant C-P compound in the natural world. AEP derivatives include phosphonoprotein, phosphonoglycan, and phosphonolipid. Other known C-P compounds are bioactive substances used in medicine (antibiotics) and agriculture (herbicide) such as fosfomycin, FR-33289, rhizocticin, and bialaphos.

Reactions:
* Phosphonoacetaldehyde => Acetaldehyde. Phosphonoacetaldehyde + H2O <=> Acetaldehyde + Orthophosphate (R00747, EC 3.11.1.1). Catalysed by phosphonoacetaldehyde hydrolase: phnX (SG0443).
* 2-Aminoethylphosphonate => Phosphonoacetaldehyde. 2-Aminoethylphosphonate + Pyruvate <=> Phosphonoacetaldehyde + L-Alanine (R04152, EC 2.6.1.37). Catalysed by 2-aminoethylphosphonate-pyruvate transaminase: phnW (SG0442).
* 2-Aminoethylphosphonate => 2-Acetamidoethylphosphonate. Acetyl-CoA + 2-Aminoethylphosphonate <=> 2-Acetamidoethylphosphonate + CoA (R11479, EC 2.3.1.280). Catalysed by (aminoalkyl)phosphonate N-acetyltransferase / [protein]-L-lysine N-acetyltransferase: phnO (SG4132).
